Naphthalene degradation in Acinetobacter baumannii AB5256
Subsystem of AGORA2 Acinetobacter baumannii AB5256, a genome-scale metabolic model of Acinetobacter baumannii AB5256, version 2.01. It holds 4 reactions and 6 genes.

1. salicylate,NADH:oxygen oxidoreductase (HSNOOX), EC 1.14.13.1
   4-Hydroxymethylsalicylate + 2 proton + Nicotinamide adenine dinucleotide - reduced + O2 -> 4-Hydroxymethylcatechol + Carbon dioxide + Water + Nicotinamide adenine dinucleotide  (cytosol)
   Genes: H022_RS0116615 or H022_RS0102350 or H022_RS0119315 or H022_RS0114065 or H022_RS0114070

2. salicylate,NADH:oxygen oxidoreductase (MCREAOOX), EC 1.14.13.1
   2 proton + m-Cresotic acid + Nicotinamide adenine dinucleotide - reduced + O2 -> 4-Methylcatechol + Carbon dioxide + Water + Nicotinamide adenine dinucleotide  (cytosol)
   Genes: H022_RS0114065 or H022_RS0114070 or H022_RS0102350 or H022_RS0116615 or H022_RS0119315

3. Acetyl-CoA:acetoacetyl-CoA transferase, alpha subunit (EC 2.8.3.8) (SNCOAT), EC 2.8.3.-
   Naphthyl-2-methyl-succinic acid + Succinyl-CoA <-> Naphthyl-2-methyl-succinyl-CoA + Succinate  (cytosol)
   Genes: unknown gene and H022_RS0111450

4. salicylate,NADH:oxygen oxidoreductase (SNOOX), EC 1.14.13.1
   3-Methylsalicylate + 2 proton + Nicotinamide adenine dinucleotide - reduced + O2 -> 3-Methylcatechol + Carbon dioxide + Water + Nicotinamide adenine dinucleotide  (cytosol)
   Genes: H022_RS0114070 or H022_RS0114065 or H022_RS0119315 or H022_RS0102350 or H022_RS0116615